2702.166 (emmamglass/Gardnerella_Pangenome): genome-scale metabolic model of Gardnerella vaginalis
File 2702.166.sbml in the GitHub repository emmamglass/Gardnerella_Pangenome.

The model has 752 reactions, 842 metabolites and 468 genes. Metabolites by compartment: cytosol 799, extracellular 43.
The model file names no subsystems; reactions are grouped by the subsystem or pathway that their identifiers have in BiGG, VMH, KEGG or MetaCyc, so a group may be only a fragment of its pathway.

Subsystems (reactions, genes):
- Reactions with no subsystem: 92, 63
- Purine metabolism: 67, 76
- Exchange and demand reactions: 44, 0
- Pyrimidine metabolism: 38, 54
- Transport: 37, 0
- Fatty acid biosynthesis: 36, 5
- Glycolysis / Gluconeogenesis: 20, 24
- Aminoacyl-tRNA biosynthesis: 20, 23
- Metabolism of xenobiotics by cytochrome P450: 20, 2
- Arginine and proline metabolism: 15, 12
- Starch and sucrose metabolism: 15, 21
- Cysteine and methionine metabolism: 15, 18
- Pentose phosphate pathway: 14, 18
- One carbon pool by folate: 14, 10
- Amino sugar and nucleotide sugar metabolism: 13, 10
- Nicotinate and nicotinamide metabolism: 13, 15
- Porphyrin and chlorophyll metabolism: 12, 13
- Phenylalanine, tyrosine and tryptophan biosynthesis: 12, 15
- Glycine, serine and threonine metabolism: 12, 14
- Alanine, aspartate and glutamate metabolism: 10, 13
- Folate biosynthesis: 10, 4
- Terpenoid backbone biosynthesis: 10, 7
- Peptidoglycan biosynthesis: 8, 12
- Pantothenate and CoA biosynthesis: 8, 6
- Thiamine metabolism: 7, 5
- Phenylalanine metabolism: 7, 8
- Ubiquinone and other terpenoid-quinone biosynthesis: 7, 4
- Selenocompound metabolism: 6, 17
- Glycerophospholipid metabolism: 6, 5
- Drug metabolism - other enzymes: 6, 5
- Fructose and mannose metabolism: 6, 6
- Tyrosine metabolism: 5, 5
- Riboflavin metabolism: 5, 4
- Glycerolipid metabolism: 5, 8
- Galactose metabolism: 5, 7
- Propanoate metabolism: 5, 6
- Glyoxylate and dicarboxylate metabolism: 4, 5
- Valine, leucine and isoleucine degradation: 4, 3
- Drug metabolism - cytochrome P450: 4, 2
- Vitamin B6 metabolism: 4, 4
- Streptomycin biosynthesis: 4, 4
- Pyruvate metabolism: 4, 4
- Limonene and pinene degradation: 4, 1
- Inositol phosphate metabolism: 4, 1
- D-Glutamine and D-glutamate metabolism: 3, 5
- Lysine biosynthesis: 3, 6
- Nitrogen metabolism: 3, 6
- Valine, leucine and isoleucine biosynthesis: 3, 3
- Pentose and glucuronate interconversions: 3, 5
- Methane metabolism: 3, 3
- Carbon fixation in photosynthetic organisms: 3, 4
- Aminobenzoate degradation: 3, 3
- Tryptophan metabolism: 3, 3
- D-Alanine metabolism: 2, 4
- Cyanoamino acid metabolism: 2, 1
- Biotin metabolism: 2, 2
- Sphingolipid metabolism: 2, 4
- Histidine metabolism: 2, 1
- Butanoate metabolism: 2, 2
- Citrate cycle (TCA cycle): 2, 4
- Chloroalkane and chloroalkene degradation: 2, 4
- Naphthalene degradation: 2, 2
- Fatty Acid Degradation: 2, 3
- Taurine and hypotaurine metabolism: 2, 2
- Glutathione metabolism: 2, 1
- lupanine biosynthesis: 2, 0
- Sulfur metabolism: 1, 1
- Glycosphingolipid biosynthesis - ganglio series: 1, 1
- base-degraded thiamine salvage: 1, 1
- N-Glycan biosynthesis: 1, 2
- molybdenum cofactor biosynthesis: 1, 2
- Phenylpropanoid biosynthesis: 1, 1
- S-methyl-5'-thioadenosine degradation III: 1, 1
- Chlorocyclohexane and chlorobenzene degradation: 1, 1
- Retinol metabolism: 1, 1
- Fatty acid elongation: 1, 1
- Nitrotoluene degradation: 1, 1
- Biosynthesis of ansamycins: 1, 2
- enterobacterial common antigen biosynthesis: 1, 1
- pyruvate fermentation to acetate and lactate I: 1, 1
- superpathway of cytosolic glycolysis (plants), pyruvate dehydrogenase and TCA cycle: 1, 1
- Caprolactam degradation: 1, 1
- Ascorbate and aldarate metabolism: 1, 1
- Styrene degradation: 1, 2
- Zeatin biosynthesis: 1, 1
- Synthesis and degradation of ketone bodies: 1, 1
- Butirosin and neomycin biosynthesis: 1, 1
- cyanate degradation: 1, 1
- Steroid hormone biosynthesis: 1, 1
- superpathway of seleno-compound metabolism: 1, 2
- stearate biosynthesis III (fungi): 1, 0
- L-methionine biosynthesis IV (archaea): 1, 0
- archaetidylserine and archaetidylethanolamine biosynthesis: 1, 0
- hydrogen sulfide biosynthesis II (mammalian): 1, 0
- oleate biosynthesis III (cyanobacteria): 1, 0
- pyridoxal 5'-phosphate biosynthesis II: 1, 0
- superpathway of coenzyme A biosynthesis III (mammals): 1, 0
- superpathway of indole-3-acetate conjugate biosynthesis: 1, 0
- lovastatin biosynthesis: 1, 0
- L-methionine biosynthesis I: 1, 0
- assimilatory sulfate reduction II: 1, 0
- Steroid biosynthesis: 1, 0
- Lysine degradation: 1, 0
- iron reduction and absorption: 1, 0
- nitrogen fixation I (ferredoxin): 1, 0
- hydrogen production I: 1, 0
- capsaicin biosynthesis: 1, 0
- 1,3-propanediol biosynthesis (engineered): 1, 0

Biomass reaction Biomass Reaction: 0.4 Protein biosynthesis + 0.15 RNA transcription + 0.05 DNA replication + 0.05 Lipid + 0.2 Cofactor Pool + 20 H2O + 20 ATP => Biomass + 20 ADP + 20 Phosphate